Reactions with no subsystem in Lacticaseibacillus paracasei (part 2 of 2)
Subsystem of Lactobacillus paracasei strain KL1 (Tjmoutinho/Lactobacillus), a genome-scale metabolic model of Lacticaseibacillus paracasei. It holds 294 reactions and 220 genes.

149. D-glucose-6-phosphate aldose-ketose-isomerase (rxn00558_c), EC 5.3.1.9
   D-glucose-6-phosphate <-> D-fructose-6-phosphate  (cytosol)
   Genes: 1597_._28_._peg_._1309

150. Maltodextrin glucosidase (maltoheptaose) (rxn08936_c)
   H2O + Maltoheptaose <-> D-Glucose + Maltohexaose  (cytosol)
   Genes: 1597_._28_._peg_._1468 or 1597_._28_._peg_._1469 or 1597_._28_._peg_._1471 or 1597_._28_._peg_._1586 or 1597_._28_._peg_._2360 or 1597_._28_._peg_._2683

151. beta-glucosidase (methyl-alpha-D-glucoside) (rxn09978_c), EC 3.2.1.21
   H2O + alpha-Methyl-D-glucoside <-> D-Glucose + Methanol  (cytosol)
   Genes: 1597_._28_._peg_._1767 or 1597_._28_._peg_._1961

152. beta-glucosidase (rxn09979_c), EC 3.2.1.21
   H2O + beta-Methylglucoside <-> D-Glucose + Methanol  (cytosol)
   Genes: 1597_._28_._peg_._1767 or 1597_._28_._peg_._1961

153. Gal-beta1->3GalNAc-beta1->4Gal-beta1->4Glc-beta1->1'Cer galactohydrolase (rxn03462_c), EC 3.2.1.23
   H2O + GA1 <-> Galactose + GA2  (cytosol)
   Genes: 1597_._28_._peg_._2081

154. rxn06752 (rxn06752_c), EC 3.2.1.18
   H2O + GM2 <-> Neu5Ac + GA2  (cytosol)
   Genes: 1597_._28_._peg_._1767 or 1597_._28_._peg_._1961

155. rxn06394 (rxn06394_c), EC 3.2.1.18
   Neu5Ac + LacCer <-> H2O + GM3  (cytosol)
   Genes: 1597_._28_._peg_._1767 or 1597_._28_._peg_._1961

156. rxn03467 (rxn03467_c), EC 3.2.1.18
   H2O + GT1b <-> Neu5Ac + GD1b  (cytosol)
   Genes: 1597_._28_._peg_._1767 or 1597_._28_._peg_._1961

157. rxn06760 (rxn06760_c), EC 3.2.1.18
   Neu5Ac + GM1 <-> H2O + GD1a  (cytosol)
   Genes: 1597_._28_._peg_._1767 or 1597_._28_._peg_._1961

158. rxn03185 (rxn03185_c), EC 2.4.99.8
   CMP-N-acetylneuraminate + GD1a <-> CMP + H+ + GT1b  (cytosol)
   Genes: 1597_._28_._peg_._795

159. rxn06759 (rxn06759_c), EC 2.4.99.8
   CMP-N-acetylneuraminate + GM1 <-> CMP + H+ + GD1b  (cytosol)
   Genes: 1597_._28_._peg_._795

160. ATP:nucleoside-phosphate phosphotransferase (rxn05814_c), EC 2.7.4.4
   ATP + Nucleoside phosphate <-> ADP + NDP  (cytosol)
   Genes: 1597_._28_._peg_._802

161. myristoyl-lipoteichoic acid synthesis (n=24), unlinked, D-alanine substituted (rxn10317_c)
   24 ATP + 24 D-Alanine + Myristoyllipoteichoic acid (n=24), linked, unsubstituted -> 24 PPi + 24 AMP + 50 H+ + Myristoyllipoteichoic acid (n=24), linked, D-alanine substituted  (cytosol)
   Genes: 1597_._28_._peg_._1658

162. diacylglycerol kinase (n-C14:1) (rxn08296_c), EC 2.7.1.107
   ATP + 1,2-Diacyl-sn-glycerol ditetradec-7-enoyl <-> ADP + 1,2-ditetradec-7-enoyl-sn-glycerol 3-phosphate  (cytosol)
   Genes: 1597_._28_._peg_._919

163. CDP-diacylglycerol synthetase (n-C14:1) (rxn08308_c), EC 2.7.7.41
   CTP + 1,2-ditetradec-7-enoyl-sn-glycerol 3-phosphate <-> PPi + H+ + CDP-1,2-ditetradec-7-enoylglycerol  (cytosol)
   Genes: 1597_._28_._peg_._852

164. O3-acetyl-L-serine:thiosulfate 2-amino-2-carboxyethyltransferase (reducing, L-cysteine-forming) (rxn05733_c), EC 2.5.1.47, 2.5.1.49
   H2S2O3 + O-Acetyl-L-serine + trdrd -> Acetate + H+ + Sulfite + L-Cysteine + trdox  (cytosol)
   Genes: 1597_._28_._peg_._1924

165. citrate oxaloacetate-lyase (forming acetate from the pro-S carboxymethyl group of citrate) (rxn00265_c), EC 4.1.3.6
   Citrate <-> Acetate + Oxaloacetate  (cytosol)
   Genes: 1597_._28_._peg_._512 or 1597_._28_._peg_._513 or 1597_._28_._peg_._511

166. rxn02687 (rxn02687_c), EC 1.1.1.379, 1.2.1.-
   NAD + (R)-Mandelate <-> NADH + H+ + Benzoylformate  (cytosol)
   Genes: 1597_._28_._peg_._2305

167. 4-methyl-pentanoyl-ACP:malonyl-[acyl-carrier-protein] C-acyltransferase (decarboxylating) (rxn05413_c), EC 2.3.1.0
   Malonyl-acyl-carrierprotein- + 4-methyl-pentanoyl-ACP -> CO2 + ACP + 6-methyl-3-oxo-heptanoyl-ACP  (cytosol)
   Genes: 1597_._28_._peg_._302 and 1597_._28_._peg_._307

168. ATP:sedoheptulose 1-phosphotransferase (rxn02703_c), EC 2.7.1.3
   ATP + Volemulose <-> ADP + Sedoheptulose 1-phosphate  (cytosol)
   Genes: 1597_._28_._peg_._457

169. reduced-riboflavin:NAD+ oxidoreductase (rxn08521_c), EC 1.5.1.30, 1.5.1.41
   NADH + 2 H+ + Riboflavin <-> NAD + Reduced riboflavin  (cytosol)
   Genes: 1597_._28_._peg_._792

170. 2-Acetolactate carboxy-lyase (rxn02113_c), EC 4.1.1.5
   H+ + ALCTT -> CO2 + ACTN  (cytosol)
   Genes: 1597_._28_._peg_._530

171. NAD kinase (dTTP) (rxn10060_c), EC 2.7.1.23
   NAD + TTP <-> NADP + H+ + dTDP  (cytosol)
   Genes: 1597_._28_._peg_._1552

172. methionyl aminopeptidase (rxn12638_c)
   H2O + gly-pro-L -> Glycine + L-Proline  (cytosol)
   Genes: 1597_._28_._peg_._1350 or 1597_._28_._peg_._788

173. FACOAL150(anteiso) (rxn05248_c), EC 6.2.1.3
   ATP + CoA + fa4 -> PPi + AMP + fa4coa  (cytosol)
   Genes: 1597_._28_._peg_._2918

174. lactate oxidation (rxn08792_c), EC 1.1.2.3
   L-Lactate + Ubiquinone-8 -> Pyruvate + Ubiquinol-8  (cytosol)
   Genes: 1597_._28_._peg_._1115 or 1597_._28_._peg_._1837 or 1597_._28_._peg_._2766 or 1597_._28_._peg_._2822

175. 2-Acetolactate pyruvate-lyase (carboxylating) (rxn02185_c), EC 2.2.1.6
   TPP + ALCTT <-> Pyruvate + 2-Hydroxyethyl-ThPP  (cytosol)
   Genes: 1597_._28_._peg_._529

176. 6-methyl-heptanoyl-ACP:malonyl-[acyl-carrier-protein] C-acyltransferase (decarboxylating) (rxn05417_c), EC 2.3.1.0
   Malonyl-acyl-carrierprotein- + 6-methyl-heptanoyl-ACP -> CO2 + ACP + 8-methyl-3-oxo-nonanoyl-ACP  (cytosol)
   Genes: 1597_._28_._peg_._302 and 1597_._28_._peg_._307

177. Citramalyl-CoA hydro-lyase (rxn01804_c), EC 4.2.1.56
   Citramalyl-CoA <-> H2O + Itaconyl-CoA  (cytosol)
   Genes: 1597_._28_._peg_._2709

178. isopentadecanoyl-Diacylglycerol kinase (rxn10256_c), EC 2.7.1.107
   ATP + 1,2-Diisopentadecanoyl-sn-glycerol <-> ADP + 1,2-diisopentadecanoyl-sn-glycerol 3-phosphate  (cytosol)
   Genes: 1597_._28_._peg_._919

179. isopentadecanoyl-phosphatidate cytidylyltransferase (rxn10223_c), EC 2.7.7.41
   CTP + 1,2-diisopentadecanoyl-sn-glycerol 3-phosphate <-> PPi + H+ + CDP-1,2-diisopentadecanoylglycerol  (cytosol)
   Genes: 1597_._28_._peg_._852

180. Biuret amidohydrolase (rxn03848_c), EC 3.5.1.84
   H2O + H+ + Biuret <-> CO2 + NH3 + Urea  (cytosol)
   Genes: 1597_._28_._peg_._1121

181. D-ribose aldose-ketose-isomerase (rxn00798_c), EC 5.3.1.20
   D-Ribose <-> D-Ribulose  (cytosol)
   Genes: 1597_._28_._peg_._2384

182. diacylglycerol kinase (n-C18:1) (rxn08300_c), EC 2.7.1.107
   ATP + 1,2-Diacyl-sn-glycerol dioctadec-11-enoyl <-> ADP + 1,2-dioctadec-11-enoyl-sn-glycerol 3-phosphate  (cytosol)
   Genes: 1597_._28_._peg_._919

183. CDP-diacylglycerol synthetase (n-C18:1) (rxn08312_c), EC 2.7.7.41
   CTP + 1,2-dioctadec-11-enoyl-sn-glycerol 3-phosphate <-> PPi + H+ + CDP-1,2-dioctadec-11-enoylglycerol  (cytosol)
   Genes: 1597_._28_._peg_._852

184. diacylglycerol kinase (n-C16:0) (rxn08297_c), EC 2.7.1.107
   ATP + 1,2-Diacyl-sn-glycerol dihexadecanoyl <-> ADP + 1,2-dihexadecanoyl-sn-glycerol 3-phosphate  (cytosol)
   Genes: 1597_._28_._peg_._919

185. CDP-diacylglycerol synthetase (n-C16:0) (rxn08309_c), EC 2.7.7.41
   CTP + 1,2-dihexadecanoyl-sn-glycerol 3-phosphate <-> PPi + H+ + CDP-1,2-dihexadecanoylglycerol  (cytosol)
   Genes: 1597_._28_._peg_._852

186. isopentadecanoyl-lipoteichoic acid synthesis (n=24), unlinked, D-alanine substituted (rxn10322_c)
   24 ATP + 24 D-Alanine + Isopentadecanoyllipoteichoic acid (n=24), linked, unsubstituted -> 24 PPi + 24 AMP + 48 H+ + Isopentadecanoyllipoteichoic acid (n=24), linked, D-alanine substituted  (cytosol)
   Genes: 1597_._28_._peg_._1658

187. Undecaprenyl-diphospho-N-acetylmuramoyl-(N-acetylglucosamine)- (rxn03406_c), EC 6.3.1.2
   ATP + NH3 + Undecaprenyl-diphospho-N-acetylmuramoyl-(N-acetylglucosamine)-L-alanyl-D-glutamyl-L-lysyl-D-alanyl-D-alanine -> ADP + Phosphate + H+ + Undecaprenyl-diphospho-N-acetylmuramoyl-(N-acetylglucosamine)-L-alanyl-D-glutaminyl-L-lysyl-D-alanyl-D-alanine  (cytosol)
   Genes: 1597_._28_._peg_._780

188. guanylate kinase (GMP:dATP) (rxn09562_c)
   H+ + dATP + GMP <-> GDP + dADP  (cytosol)
   Genes: 1597_._28_._peg_._802

189. rxn03282 (rxn03282_c), EC 1.1.1.1
   NAD + 5beta-Cholestane-3alpha,7alpha,26-triol <-> NADH + H+ + 3alpha,7alpha-Dihydroxy-5beta-cholestan-26-al  (cytosol)
   Genes: 1597_._28_._peg_._1680 or 1597_._28_._peg_._195

190. Isomaltose 6-alpha-D-glucanohydrolase (rxn01259_c), EC 3.2.1.10
   H2O + Brachiose -> 2 D-Glucose  (cytosol)
   Genes: 1597_._28_._peg_._1468 or 1597_._28_._peg_._1469 or 1597_._28_._peg_._1471 or 1597_._28_._peg_._1586 or 1597_._28_._peg_._2360 or 1597_._28_._peg_._2683

191. RNA transcription (rxn13784_c)
   -> RNA transcription  (cytosol)
   Genes: 1597_._28_._peg_._2456 and 1597_._28_._peg_._2554 and 1597_._28_._peg_._2555 and 1597_._28_._peg_._2848 and 1597_._28_._peg_._2849 and 1597_._28_._peg_._2887 and 1597_._28_._peg_._824 and 1597_._28_._peg_._857 and 1597_._28_._peg_._928

192. N-Methylhexanamide amidohydrolase (rxn02584_c), EC 3.5.1.39
   H2O + N-Methylhexanamide <-> Methanamine + Hexanoate  (cytosol)
   Genes: 1597_._28_._peg_._1532

193. ATP:[protein]-L-tyrosine O-phosphotransferase (receptor-type) (rxn06181_c), EC 2.7.10.1, 2.7.10.2, 2.7.12.1
   ATP + Protein tyrosine <-> ADP + Protein tyrosine phosphate  (cytosol)
   Genes: 1597_._28_._peg_._1014

194. alpha-D-Hexose 1-phosphate 1,6-phosphomutase (rxn02379_c), EC 5.4.2.2
   alpha-D-Hexose 1-phosphate <-> alpha-D-Hexose 6-phosphate  (cytosol)
   Genes: 1597_._28_._peg_._1465

195. Acetyl-CoA:maltose O-acetyltransferase (rxn01133_c), EC 2.3.1.79
   Acetyl-CoA + Maltose -> CoA + Acetyl-maltose  (cytosol)
   Genes: 1597_._28_._peg_._2968

196. isotetradecanoyl-lipoteichoic acid synthesis (n=24), unlinked, D-alanine substituted (rxn10321_c)
   24 ATP + 24 D-Alanine + Isotetradecanoyllipoteichoic acid (n=24), linked, unsubstituted -> 24 PPi + 24 AMP + 48 H+ + Isotetradecanoyllipoteichoic acid (n=24), linked, D-alanine substituted  (cytosol)
   Genes: 1597_._28_._peg_._1658

197. aminopeptidase (rxn12643_c), EC 3.4.13.18
   H2O + Ala-Leu -> L-Alanine + L-Leucine  (cytosol)
   Genes: 1597_._28_._peg_._1350 or 1597_._28_._peg_._788

198. Secondary_alcohol:NAD+ oxidoreductase (rxn05872_c), EC 1.1.1.1
   NAD + Secondary alcohol <-> NADH + H+ + Ketone  (cytosol)
   Genes: 1597_._28_._peg_._1680 or 1597_._28_._peg_._195

199. myristoyl-lipoteichoic acid synthesis (n=24), linked, glucose substituted (rxn10299_c), EC 2.4.1.52
   24 UDP-glucose + Myristoyllipoteichoic acid (n=24), linked, unsubstituted <-> 24 UDP + Myristoyllipoteichoic acid (n=24), linked, glucose substituted  (cytosol)
   Genes: 1597_._28_._peg_._1563 or 1597_._28_._peg_._1564

200. FACOAL170(anteiso) (rxn05251_c), EC 6.2.1.3
   ATP + CoA + fa12 -> PPi + AMP + fa12coa  (cytosol)
   Genes: 1597_._28_._peg_._2918

201. Protein biosynthesis (rxn13782_c)
   -> Protein biosynthesis  (cytosol)
   Genes: (1597_._28_._peg_._1544 or 1597_._28_._peg_._2874 or 1597_._28_._peg_._2947) and (1597_._28_._peg_._51 or 1597_._28_._peg_._523) and 1597_._28_._peg_._1076 and 1597_._28_._peg_._1100 and 1597_._28_._peg_._1101 and 1597_._28_._peg_._1146 and 1597_._28_._peg_._1177 and 1597_._28_._peg_._1183 and 1597_._28_._peg_._1378 and 1597_._28_._peg_._1379 and 1597_._28_._peg_._1380 and 1597_._28_._peg_._1570 and 1597_._28_._peg_._1672 and 1597_._28_._peg_._2296 and 1597_._28_._peg_._2442 and 1597_._28_._peg_._2444 and 1597_._28_._peg_._2455 and 1597_._28_._peg_._2748 and 1597_._28_._peg_._2770 and 1597_._28_._peg_._28 and 1597_._28_._peg_._2802 and 1597_._28_._peg_._2830 and 1597_._28_._peg_._2844 and 1597_._28_._peg_._2853 and 1597_._28_._peg_._2854 and 1597_._28_._peg_._2860 and 1597_._28_._peg_._2861 and 1597_._28_._peg_._2862 and 1597_._28_._peg_._2863 and 1597_._28_._peg_._2864 and 1597_._28_._peg_._2865 and 1597_._28_._peg_._2866 and 1597_._28_._peg_._2867 and 1597_._28_._peg_._2868 and 1597_._28_._peg_._2869 and 1597_._28_._peg_._2870 and 1597_._28_._peg_._2871 and 1597_._28_._peg_._2872 and 1597_._28_._peg_._2873 and 1597_._28_._peg_._2875 and 1597_._28_._peg_._2876 and 1597_._28_._peg_._2877 and 1597_._28_._peg_._2878 and 1597_._28_._peg_._2879 and 1597_._28_._peg_._2880 and 1597_._28_._peg_._2884 and 1597_._28_._peg_._2885 and 1597_._28_._peg_._2886 and 1597_._28_._peg_._2888 and 1597_._28_._peg_._2901 and 1597_._28_._peg_._2902 and 1597_._28_._peg_._33 and 1597_._28_._peg_._400 and 1597_._28_._peg_._536 and 1597_._28_._peg_._65 and 1597_._28_._peg_._704 and 1597_._28_._peg_._72 and 1597_._28_._peg_._730 and 1597_._28_._peg_._735 and 1597_._28_._peg_._736 and 1597_._28_._peg_._760 and 1597_._28_._peg_._761 and 1597_._28_._peg_._785 and 1597_._28_._peg_._787 and 1597_._28_._peg_._806 and 1597_._28_._peg_._813 and 1597_._28_._peg_._831 and 1597_._28_._peg_._835 and 1597_._28_._peg_._847 and 1597_._28_._peg_._909 and 1597_._28_._peg_._910 and 1597_._28_._peg_._915 and 1597_._28_._peg_._925 and 1597_._28_._peg_._926 and 1597_._28_._peg_._946

202. 12-methyl-tridecanoyl-ACP:malonyl-[acyl-carrier-protein] C-acyltransferase (decarboxylating) (rxn05429_c), EC 2.3.1.0
   Malonyl-acyl-carrierprotein- + 12-methyl-tridecanoyl-ACP -> CO2 + ACP + 14-methyl-3-oxo-pentadecanoyl-ACP  (cytosol)
   Genes: 1597_._28_._peg_._302 and 1597_._28_._peg_._307

203. isohexadecanoyl-Diacylglycerol kinase (rxn10258_c), EC 2.7.1.107
   ATP + 1,2-Diisohexadecanoyl-sn-glycerol <-> ADP + 1,2-diisohexadecanoyl-sn-glycerol 3-phosphate  (cytosol)
   Genes: 1597_._28_._peg_._919

204. isohexadecanoyl-phosphatidate cytidylyltransferase (rxn10225_c), EC 2.7.7.41
   CTP + 1,2-diisohexadecanoyl-sn-glycerol 3-phosphate <-> PPi + H+ + CDP-1,2-diisohexadecanoylglycerol  (cytosol)
   Genes: 1597_._28_._peg_._852

205. palmitoyl-lipoteichoic acid synthesis (n=24), unlinked, D-alanine substituted (rxn10316_c)
   24 ATP + 24 D-Alanine + Palmitoyllipoteichoic acid (n=24), linked, unsubstituted -> 24 PPi + 24 AMP + 48 H+ + Palmitoyllipoteichoic acid (n=24), linked, D-alanine substituted  (cytosol)
   Genes: 1597_._28_._peg_._1658

206. isohexadecanoyl-lipoteichoic acid synthesis (n=24), unlinked, D-alanine substituted (rxn10324_c)
   24 ATP + 24 D-Alanine + Isohexadecanoyllipoteichoic acid (n=24), linked, unsubstituted -> 24 PPi + 24 AMP + 48 H+ + Isohexadecanoyllipoteichoic acid (n=24), linked, D-alanine substituted  (cytosol)
   Genes: 1597_._28_._peg_._1658

207. fatty-acid--CoA ligase (hexadecenoate), peroxisomal (rxn09450_c)
   ATP + CoA + hexadecenoate -> PPi + AMP + Hexadecenoyl-CoA  (cytosol)
   Genes: 1597_._28_._peg_._2918

208. Maltodextrin glucosidase (dextrin) (rxn09989_c)
   5 H2O + Dextrin -> 6 D-Glucose  (cytosol)
   Genes: 1597_._28_._peg_._1468 or 1597_._28_._peg_._1469 or 1597_._28_._peg_._1471 or 1597_._28_._peg_._1586 or 1597_._28_._peg_._2360 or 1597_._28_._peg_._2683

209. anteisopentadecanoyl-lipoteichoic acid synthesis (n=24), linked, glucose substituted (rxn10305_c), EC 2.4.1.52
   24 UDP-glucose + Anteisopentadecanoyllipoteichoic acid (n=24), linked, unsubstituted <-> 24 UDP + Anteisopentadecanoyllipoteichoic acid (n=24), linked, glucose substituted  (cytosol)
   Genes: 1597_._28_._peg_._1563 or 1597_._28_._peg_._1564

210. UDPglucosamine 4-epimerase (rxn02737_c), EC 5.1.3.16
   UDP-glucosamine <-> UDP-galactosamine  (cytosol)
   Genes: 1597_._28_._peg_._1801 or 1597_._28_._peg_._413

211. Arbutin 6-phosphate glucohydrolase (rxn08025_c), EC 3.2.1.86
   H2O + Arbutin-6P <-> D-glucose-6-phosphate + Quinol  (cytosol)
   Genes: 1597_._28_._peg_._1335 or 1597_._28_._peg_._1961 or 1597_._28_._peg_._227 or 1597_._28_._peg_._2701 or 1597_._28_._peg_._655

212. 6-phospho-beta-glucosidase (rxn09992_c)
   H2O + Salicin-6P -> D-glucose-6-phosphate + Saligenin  (cytosol)
   Genes: 1597_._28_._peg_._1335 or 1597_._28_._peg_._1961 or 1597_._28_._peg_._227 or 1597_._28_._peg_._2701 or 1597_._28_._peg_._655

213. ATP:erythritol 4-phosphotransferase (rxn01754_c), EC 2.7.1.27
   ATP + Phycite <-> ADP + D-Erythritol 4-phosphate  (cytosol)
   Genes: 1597_._28_._peg_._1808 or 1597_._28_._peg_._2715

214. 3-Oxooctodecanoyl-ACP:malonyl-[acyl-carrier-protein] C-acyltransferase (decarboxylating) (rxn05460_c), EC 2.3.1.0
   hexadecanoyl-acp + Malonyl-acyl-carrierprotein- -> CO2 + ACP + 3-Oxooctodecanoyl-ACP  (cytosol)
   Genes: 1597_._28_._peg_._302 and 1597_._28_._peg_._307

215. rxn04132 (rxn04132_c)
   H2O + 5-Hydroxyisourate -> CO2 + H+ + (R)-Allantoin  (cytosol)

216. L-Lactate dehydrogenase (menaquinone) (rxn08793_c), EC 1.1.2.3
   L-Lactate + Menaquinone 8 -> Pyruvate + Menaquinol 8  (cytosol)
   Genes: 1597_._28_._peg_._1115 or 1597_._28_._peg_._1837 or 1597_._28_._peg_._2766 or 1597_._28_._peg_._2822

217. ATP:viomycin O-phosphotransferase (rxn02576_c), EC 2.7.1.103
   ATP + Viomycin <-> ADP + H+ + O-Phosphoviomycin  (cytosol)
   Genes: 1597_._28_._peg_._919

218. anteisopentadecanoyl-Diacylglycerol kinase (rxn10257_c), EC 2.7.1.107
   ATP + 1,2-Dianteisopentadecanoyl-sn-glycerol <-> ADP + 1,2-dianteisopentadecanoyl-sn-glycerol 3-phosphate  (cytosol)
   Genes: 1597_._28_._peg_._919

219. anteisopentadecanoyl-phosphatidate cytidylyltransferase (rxn10224_c), EC 2.7.7.41
   CTP + 1,2-dianteisopentadecanoyl-sn-glycerol 3-phosphate <-> PPi + H+ + CDP-1,2-dianteisopentadecanoylglycerol  (cytosol)
   Genes: 1597_._28_._peg_._852

220. anteisopentadecanoyl-lipoteichoic acid synthesis (n=24), unlinked, D-alanine substituted (rxn10323_c)
   24 ATP + 24 D-Alanine + Anteisopentadecanoyllipoteichoic acid (n=24), linked, unsubstituted -> 24 PPi + 24 AMP + 47 H+ + Anteisopentadecanoyllipoteichoic acid (n=24), linked, D-alanine substituted  (cytosol)
   Genes: 1597_._28_._peg_._1658

221. Se-Adenosylselenohomocysteine hydrolase (rxn03378_c), EC 3.3.1.1
   H2O + Se-Adenosylselenohomocysteine <-> Adenosine + Selenohomocysteine  (cytosol)
   Genes: 1597_._28_._peg_._2612

222. ATP:protein-L-histidine N(pi)-phosphotransferase (rxn06197_c), EC 2.7.13.1
   ATP + Protein histidine <-> ADP + H+ + Protein N-pros-phosphohistidine  (cytosol)
   Genes: 1597_._28_._peg_._2232 or 1597_._28_._peg_._246

223. FACOAL140(ISO) (rxn05247_c), EC 6.2.1.3
   ATP + CoA + fa1 -> PPi + AMP + fa1coa  (cytosol)
   Genes: 1597_._28_._peg_._2918

224. isotetradecanoyl-lipoteichoic acid synthesis (n=24), linked, glucose substituted (rxn10303_c), EC 2.4.1.52
   24 UDP-glucose + Isotetradecanoyllipoteichoic acid (n=24), linked, unsubstituted <-> 24 UDP + Isotetradecanoyllipoteichoic acid (n=24), linked, glucose substituted  (cytosol)
   Genes: 1597_._28_._peg_._1563 or 1597_._28_._peg_._1564

225. rxn06750 (rxn06750_c), EC 2.4.99.8
   CMP-N-acetylneuraminate + GM2 <-> CMP + H+ + GD2  (cytosol)
   Genes: 1597_._28_._peg_._795

226. PPTT (rxn03892_c), EC 2.5.1.-, 2.5.1.33
   Isopentenyldiphosphate + pendp -> PPi + H+ + all-trans-Hexaprenyl diphosphate  (cytosol)
   Genes: (1597_._28_._peg_._247 or 1597_._28_._peg_._43) or 1597_._28_._peg_._44

227. trans-hexaprenyltranstransferase (rxn03891_c), EC 2.5.1.-, 2.5.1.30
   Isopentenyldiphosphate + all-trans-Hexaprenyl diphosphate -> PPi + H+ + all-trans-Heptaprenyl diphosphate  (cytosol)
   Genes: (1597_._28_._peg_._247 or 1597_._28_._peg_._43) and 1597_._28_._peg_._44

228. rxn12008 (rxn12008_c), EC 2.5.1.-
   Isopentenyldiphosphate + all-trans-Heptaprenyl diphosphate -> PPi + H+ + Farnesylfarnesylgeraniol  (cytosol)

229. [Protein]-L-serine epimerase (rxn06870_c), EC 5.1.1.16
   Protein serine <-> [Protein]-D-serine  (cytosol)
   Genes: 1597_._28_._peg_._1656

230. FACOAL170(ISO) (rxn05252_c), EC 6.2.1.3
   ATP + CoA + fa11 -> PPi + AMP + fa11coa  (cytosol)
   Genes: 1597_._28_._peg_._2918

231. CMP-N-acetylneuraminate:alpha-N-acetylneuraminyl-2,3-beta-D-galactoside alpha-2,8-N-acetylneuraminyltransferase (rxn06728_c), EC 2.4.99.8
   CMP-N-acetylneuraminate + alpha-N-Acetylneuraminyl-2,3-beta-D-galactosyl-R <-> CMP + H+ + alpha-N-Acetylneuraminyl-2,8-alpha-N-acetylneuraminyl-2,3-beta-D- galactosyl-R  (cytosol)
   Genes: 1597_._28_._peg_._795

232. S-Methyl-3-phospho-1-thio-D-glycerate phosphohydrolase (rxn03002_c), EC 3.1.3.14
   H2O + S-Methyl-3-phospho-1-thio-D-glycerate <-> Phosphate + H+ + S-Methyl-1-thio-D-glycerate  (cytosol)
   Genes: 1597_._28_._peg_._1698

233. isohexadecanoyl-lipoteichoic acid synthesis (n=24), linked, glucose substituted (rxn10306_c), EC 2.4.1.52
   24 UDP-glucose + Isohexadecanoyllipoteichoic acid (n=24), linked, unsubstituted <-> 24 UDP + Isohexadecanoyllipoteichoic acid (n=24), linked, glucose substituted  (cytosol)
   Genes: 1597_._28_._peg_._1563 or 1597_._28_._peg_._1564

234. Lysolecithin 2,3-acylmutase (rxn02391_c), EC 5.4.1.1
   3-Lysolecithin <-> 2-Lysolecithin  (cytosol)
   Genes: 1597_._28_._peg_._1427 or 1597_._28_._peg_._1504

235. FACOAL150(ISO) (rxn05249_c), EC 6.2.1.3
   ATP + CoA + fa3 -> PPi + AMP + fa3coa  (cytosol)
   Genes: 1597_._28_._peg_._2918

236. Dihydrolipoamide:NAD+ oxidoreductase (rxn01241_c), EC 1.8.1.4
   NAD + Dihydrolipoamide <-> NADH + H+ + Lipoamide  (cytosol)
   Genes: 1597_._28_._peg_._987 or 1597_._28_._peg_._1116

237. 2-oxoglutarate:[dihydrolipoyllysine-residue succinyltransferase]-lipoyllysine 2-oxidoreductase (decarboxylating, acceptor-succinylating) (rxn01243_c), EC 1.2.4.2
   2-Oxoglutarate + H+ + Lipoamide <-> CO2 + S-Succinyldihydrolipoamide  (cytosol)
   Genes: 1597_._28_._peg_._1975

238. diacylglycerol kinase (n-C12:0) (rxn08294_c), EC 2.7.1.107
   ATP + 1,2-Diacyl-sn-glycerol didodecanoyl <-> ADP + 1,2-didodecanoyl-sn-glycerol 3-phosphate  (cytosol)
   Genes: 1597_._28_._peg_._919

239. CDP-diacylglycerol synthetase (n-C12:0) (rxn08306_c), EC 2.7.7.41
   CTP + 1,2-didodecanoyl-sn-glycerol 3-phosphate <-> PPi + H+ + CDP-1,2-didodecanoylglycerol  (cytosol)
   Genes: 1597_._28_._peg_._852

240. 6-phospho-beta-D-glucosyl-(1->4)-D-glucose 6-phosphoglucohydrolase (rxn00608_c), EC 3.2.1.86
   H2O + cellobiose 6-phoshate -> D-Glucose + D-glucose-6-phosphate  (cytosol)
   Genes: (1597_._28_._peg_._1335 or 1597_._28_._peg_._1961 or 1597_._28_._peg_._227 or 1597_._28_._peg_._2701 or 1597_._28_._peg_._655) or (1597_._28_._peg_._1335 or 1597_._28_._peg_._1961 or 1597_._28_._peg_._227 or 1597_._28_._peg_._2701 or 1597_._28_._peg_._655)

241. Undecaprenyl-diphospho-N-acetylmuramoyl-(N-acetylglucosamine)- (rxn03409_c), EC 6.3.1.2
   ATP + NH3 + Undecaprenyl-diphospho-N-acetylmuramoyl--N-acetylglucosamine-L-ala-D-glu-meso-2-6-diaminopimeloyl-D-ala-D-ala -> ADP + Phosphate + H+ + Undecaprenyl-diphospho-N-acetylmuramoyl-(N-acetylglucosamine)-L-alanyl-D-glutaminyl-meso-2,6-diaminopimeloyl-D-alanyl-D-alanine  (cytosol)
   Genes: 1597_._28_._peg_._780

242. adenylate kinase (Inorganic triphosphate) (rxn10052_c)
   AMP + Triphosphate <-> ADP + PPi  (cytosol)
   Genes: 1597_._28_._peg_._2882

243. rxn04133 (rxn04133_c)
   H2O + 5-Hydroxyisourate -> CO2 + H+ + Allantoin  (cytosol)

244. 8-methyl-nonanoyl-ACP:malonyl-[acyl-carrier-protein] C-acyltransferase (decarboxylating) (rxn05421_c), EC 2.3.1.0
   Malonyl-acyl-carrierprotein- + 8-methyl-nonanoyl-ACP -> CO2 + ACP + 10-methyl-3-oxo-undecanoyl-ACP  (cytosol)
   Genes: 1597_._28_._peg_._302 and 1597_._28_._peg_._307

245. hydrogen peroxide reductase (thioredoxin) (rxn09296_c), EC 1.11.1.-
   H2O2 + trdrd -> 2 H2O + trdox  (cytosol)
   Genes: Thioredoxin or Thioredoxin

246. Cystathionine L-homocysteine-lyase (deaminating) (rxn00950_c), EC 4.4.1.8
   H2O + Cystathionine -> NH3 + Pyruvate + Homocysteine  (cytosol)
   Genes: 1597_._28_._peg_._1561

247. isotetradecanoyl-Diacylglycerol kinase (rxn10255_c), EC 2.7.1.107
   ATP + 1,2-Diisotetradecanoyl-sn-glycerol <-> ADP + 1,2-diisotetradecanoyl-sn-glycerol 3-phosphate  (cytosol)
   Genes: 1597_._28_._peg_._919

248. isotetradecanoyl-phosphatidate cytidylyltransferase (rxn10222_c), EC 2.7.7.41
   CTP + 1,2-diisotetradecanoyl-sn-glycerol 3-phosphate <-> PPi + H+ + CDP-1,2-diisotetradecanoylglycerol  (cytosol)
   Genes: 1597_._28_._peg_._852

249. S-Alkyl-L-cysteine S-oxide alkyl-sulfenate-lyase (rxn06517_c), EC 4.4.1.4
   S-Alkyl-L-cysteine S-oxide <-> Dehydroalanine + Alkyl sulfenate  (cytosol)
   Genes: 1597_._28_._peg_._1561

250. fatty-acid--CoA ligase (octadecenoate) (rxn09448_c)
   ATP + CoA + octadecenoate -> PPi + AMP + Octadecenoyl-CoA  (cytosol)
   Genes: 1597_._28_._peg_._2918

251. diacylglycerol kinase (n-C14:0) (rxn08295_c), EC 2.7.1.107
   ATP + 1,2-Diacyl-sn-glycerol ditetradecanoyl <-> ADP + 1,2-ditetradecanoyl-sn-glycerol 3-phosphate  (cytosol)
   Genes: 1597_._28_._peg_._919

252. CDP-diacylglycerol synthetase (n-C14:0) (rxn08307_c), EC 2.7.7.41
   CTP + 1,2-ditetradecanoyl-sn-glycerol 3-phosphate <-> PPi + H+ + CDP-1,2-ditetradecanoylglycerol  (cytosol)
   Genes: 1597_._28_._peg_._852

253. 2-dehydropantoate formaldehyde-lyase (3-methyl-2-oxobutanoate-forming) (rxn00905_c), EC 2.1.2.11, 4.1.2.12
   2-Dehydropantoate <-> Formaldehyde + 3-Methyl-2-oxobutanoate  (cytosol)
   Genes: 1597_._28_._peg_._685

254. formaldehyde:NAD+ oxidoreductase (mycothiol-formylating) (rxn03618_c), EC 1.2.1.-, 1.2.1.66
   NAD + Formaldehyde + Mycothiol <-> NADH + H+ + S-Formylmycothiol  (cytosol)
   Genes: 1597_._28_._peg_._2305

255. 10-methyl-undecanoyl-ACP:malonyl-[acyl-carrier-protein] C-acyltransferase (decarboxylating) (rxn05425_c), EC 2.3.1.0
   Malonyl-acyl-carrierprotein- + 10-methyl-undecanoyl-ACP -> CO2 + ACP + 12-methyl-3-oxo-tridecanoyl-ACP  (cytosol)
   Genes: 1597_._28_._peg_._302 and 1597_._28_._peg_._307

256. diacylglycerol kinase (n-C16:1) (rxn08298_c), EC 2.7.1.107
   ATP + 1,2-Diacyl-sn-glycerol dihexadec-9-enoyl <-> ADP + 1,2-dihexadec-9-enoyl-sn-glycerol 3-phosphate  (cytosol)
   Genes: 1597_._28_._peg_._919

257. CDP-diacylglycerol synthetase (n-C16:1) (rxn08310_c), EC 2.7.7.41
   CTP + 1,2-dihexadec-9-enoyl-sn-glycerol 3-phosphate <-> PPi + H+ + CDP-1,2-dihexadec-9-enoylglycerol  (cytosol)
   Genes: 1597_._28_._peg_._852

258. Lysophospholipase L1 (2-acylglycerophosphoglycerol, n-C18:0) (periplasm) (rxn08815_c), EC 3.1.1.5
   H+ + ocdca + Glycerophosphoglycerol -> H2O + 1-Acyl-sn-glycero-3-phosphoglycerol octadecanoyl  (cytosol)

259. Phospholipase A2 (phosphatidylglycerol, n-C18:0) (periplasm) (rxn09163_c), EC 3.1.1.4
   H+ + ocdca + 1-Acyl-sn-glycero-3-phosphoglycerol octadecanoyl -> H2O + Phosphatidylglycerol dioctadecanoyl  (cytosol)

260. stearoyl-cardiolipin synthase (rxn10336_c)
   2 Phosphatidylglycerol dioctadecanoyl -> Glycerol + Stearoylcardiolipin (B. subtilis)  (cytosol)

261. Adenosine 3',5'-bisphosphate 3'-phosphohydrolase (rxn00137_c), EC 3.1.3.7
   H2O + Adenosine 3-5-bisphosphate -> Phosphate + AMP  (cytosol)

262. anteisoheptadecanoyl-UDP-glucosyltransferase (monoglucosyl) (rxn10284_c)
   UDP-glucose + 1,2-Dianteisoheptadecanoyl-sn-glycerol -> UDP + Monoglucosyl-1,2 dianteisoheptadecanoylglycerol  (cytosol)

263. anteisoheptadecanoyl-UDP-glucosyltransferase (diglucosyl) (rxn10275_c)
   UDP-glucose + Monoglucosyl-1,2 dianteisoheptadecanoylglycerol -> UDP + Diglucosyl-1,2 dianteisoheptadecanoylglycerol  (cytosol)

264. anteisoheptadecanoyl-lipoteichoic acid synthesis (n=24), linked, unsubstituted (rxn10293_c), EC 2.7.8.12
   24 CDPglycerol + Diglucosyl-1,2 dianteisoheptadecanoylglycerol -> 24 CMP + 24 H+ + Anteisoheptadecanoyllipoteichoic acid (n=24), linked, unsubstituted  (cytosol)

265. anteisoheptadecanoyl-lipoteichoic acid synthesis (n=24), linked, glucose substituted (rxn10302_c), EC 2.4.1.52
   24 UDP-glucose + Anteisoheptadecanoyllipoteichoic acid (n=24), linked, unsubstituted <-> 24 UDP + Anteisoheptadecanoyllipoteichoic acid (n=24), linked, glucose substituted  (cytosol)
   Genes: 1597_._28_._peg_._1563 or 1597_._28_._peg_._1564

266. anteisoheptadecanoyl-lipoteichoic acid synthesis (n=24), unlinked, D-alanine substituted (rxn10320_c)
   24 ATP + 24 D-Alanine + Anteisoheptadecanoyllipoteichoic acid (n=24), linked, unsubstituted -> 24 PPi + 24 AMP + 48 H+ + Anteisoheptadecanoyllipoteichoic acid (n=24), linked, D-alanine substituted  (cytosol)
   Genes: 1597_._28_._peg_._1658

267. anteisoheptadecanoyl-lipoteichoic acid synthesis (n=24), linked, N-acetylglucosamine substituted (rxn10311_c), EC 2.7.8.-
   24 UDP-N-acetylglucosamine + Anteisoheptadecanoyllipoteichoic acid (n=24), linked, unsubstituted -> 24 UDP + Anteisoheptadecanoyllipoteichoic acid (n=24), linked, N-acetyl-D-glucosamine  (cytosol)

268. isoheptadecanoyl-UDP-glucosyltransferase (monoglucosyl) (rxn10283_c)
   UDP-glucose + 1,2-Diisoheptadecanoyl-sn-glycerol -> UDP + Monoglucosyl-1,2 diisoheptadecanoylglycerol  (cytosol)

269. isoheptadecanoyl-UDP-glucosyltransferase (diglucosyl) (rxn10274_c)
   UDP-glucose + Monoglucosyl-1,2 diisoheptadecanoylglycerol -> UDP + Diglucosyl-1,2 diisoheptadecanoylglycerol  (cytosol)

270. isoheptadecanoyl-lipoteichoic acid synthesis (n=24), linked, unsubstituted (rxn10292_c), EC 2.7.8.12
   24 CDPglycerol + Diglucosyl-1,2 diisoheptadecanoylglycerol -> 24 CMP + 24 H+ + Isoheptadecanoyllipoteichoic acid (n=24), linked, unsubstituted  (cytosol)

271. isoheptadecanoyl-lipoteichoic acid synthesis (n=24), linked, glucose substituted (rxn10301_c), EC 2.4.1.52
   24 UDP-glucose + Isoheptadecanoyllipoteichoic acid (n=24), linked, unsubstituted <-> 24 UDP + Isoheptadecanoyllipoteichoic acid (n=24), linked, glucose substituted  (cytosol)
   Genes: 1597_._28_._peg_._1563 or 1597_._28_._peg_._1564

272. isoheptadecanoyl-lipoteichoic acid synthesis (n=24), unlinked, D-alanine substituted (rxn10319_c)
   24 ATP + 24 D-Alanine + Isoheptadecanoyllipoteichoic acid (n=24), linked, unsubstituted -> 24 PPi + 24 AMP + 48 H+ + Isoheptadecanoyllipoteichoic acid (n=24), linked, D-alanine substituted  (cytosol)
   Genes: 1597_._28_._peg_._1658

273. isoheptadecanoyl-lipoteichoic acid synthesis (n=24), linked, N-acetylglucosamine substituted (rxn10310_c), EC 2.7.8.-
   24 UDP-N-acetylglucosamine + Isoheptadecanoyllipoteichoic acid (n=24), linked, unsubstituted -> 24 UDP + Isoheptadecanoyllipoteichoic acid (n=24), linked, N-acetyl-D-glucosamine  (cytosol)

274. 2-octaprenylphenol hydroxylase (rxn12225_c)
   O2 + 2 2-Octaprenylphenol -> 2 2-Octaprenyl-6-hydroxyphenol  (cytosol)

275. stearoyl-UDP-glucosyltransferase (monoglucosyl) (rxn10282_c)
   UDP-glucose + 1,2-Diacyl-sn-glycerol dioctadecanoyl -> UDP + Monoglucosyl-1,2 distearoylglycerol  (cytosol)

276. stearoyl-UDP-glucosyltransferase (diglucosyl) (rxn10273_c)
   UDP-glucose + Monoglucosyl-1,2 distearoylglycerol -> UDP + Diglucosyl-1,2 distearoylglycerol  (cytosol)

277. stearoyl-lipoteichoic acid synthesis (n=24), linked, unsubstituted (rxn10291_c), EC 2.7.8.12
   24 CDPglycerol + Diglucosyl-1,2 distearoylglycerol -> 24 CMP + 24 H+ + Stearoyllipoteichoic acid (n=24), linked, unsubstituted  (cytosol)

278. stearoyl-lipoteichoic acid synthesis (n=24), linked, glucose substituted (rxn10300_c), EC 2.4.1.52
   24 UDP-glucose + Stearoyllipoteichoic acid (n=24), linked, unsubstituted <-> 24 UDP + Stearoyllipoteichoic acid (n=24), linked, glucose substituted  (cytosol)
   Genes: 1597_._28_._peg_._1563 or 1597_._28_._peg_._1564

279. stearoyl-lipoteichoic acid synthesis (n=24), unlinked, D-alanine substituted (rxn10318_c)
   24 ATP + 24 D-Alanine + Stearoyllipoteichoic acid (n=24), linked, unsubstituted -> 24 PPi + 24 AMP + 48 H+ + Stearoyllipoteichoic acid (n=24), linked, D-alanine substituted  (cytosol)
   Genes: 1597_._28_._peg_._1658

280. stearoyl-lipoteichoic acid synthesis (n=24), linked, N-acetylglucosamine substituted (rxn10309_c), EC 2.7.8.-
   24 UDP-N-acetylglucosamine + Stearoyllipoteichoic acid (n=24), linked, unsubstituted -> 24 UDP + Stearoyllipoteichoic acid (n=24), linked, N-acetyl-D-glucosamine  (cytosol)

281. Lysophospholipase L2 (2-acylglycerophosphoethanolamine, n-C18:0) (rxn08843_c), EC 3.1.1.5
   H+ + Glycerophosphoethanolamine + ocdca -> H2O + 2-Acyl-sn-glycero-3-phosphoethanolamine (n-C18:0)  (cytosol)

282. Phospholipase A1 (phosphatidylethanolamine, n-C18:0) (periplasm) (rxn09135_c), EC 3.1.1.32
   H+ + ocdca + 2-Acyl-sn-glycero-3-phosphoethanolamine (n-C18:0) -> H2O + phosphatidylethanolamine dioctadecanoyl  (cytosol)

283. 2-octaprenyl-6-methoxyphenol hydroxylase (rxn12224_c)
   O2 + 2-Octaprenyl-6-methoxyphenol -> H2O + 2-Octaprenyl-6-methoxy-1,4-benzoquinone  (cytosol)

284. CDP-glycerol:poly(glycerophosphate) glycerophosphotransferase (rxn10192_c), EC 2.7.8.12
   45 CDPglycerol + N-Acetyl-beta-D-mannosaminyl-1,4-N-acetyl-D- glucosaminyldiphosphoundecaprenol -> 45 CMP + 45 H+ + Prenol-45n teichoic acid  (cytosol)

285. Poly(glycerol-phosphate) alpha-glucosyltransferase (rxn10193_c), EC 2.4.1.52
   45 UDP-glucose + Prenol-45n teichoic acid <-> 45 UDP + Prenol-45n teichoic acid-glucose substituted  (cytosol)
   Genes: 1597_._28_._peg_._1563 or 1597_._28_._peg_._1564

286. D-alanine-poly(phosphoribitol) ligase (rxn10191_c), EC 6.1.1.13
   45 ATP + 45 D-Alanine + Prenol-45n teichoic acid -> 45 PPi + 45 AMP + 90 H+ + Prenol-45n teichoic acid-alanine substituted  (cytosol)
   Genes: 1597_._28_._peg_._1658 and 1597_._28_._peg_._1660 and 1597_._28_._peg_._1661

287. TECA4S (rxn10197_c)
   H2O + 30 UDP-glucose + 30 UDP-N-acetyl-D-galactosamine -> 30 UDP + 30 H+ + 30 UMP + tcam  (cytosol)

288. Methyltransferase (rxn11944_c), EC 2.1.1.-
   S-Adenosyl-L-methionine + Tetrahydropteroyltri-L-glutamate -> S-Adenosyl-homocysteine + H+ + 5-Methyltetrahydropteroyltri-L-glutamate  (cytosol)
   Genes: 1597_._28_._peg_._1847

289. S-adenosylmethione:2-demthylmenaquinone methyltransferase (menaquinone 7) (rxn13661_c)
   S-Adenosyl-homocysteine + H+ + Menaquinone 7 -> S-Adenosyl-L-methionine + 2dmmq7  (cytosol)

290. 1,4-dihydroxy-2-naphthoate octaprenyltransferase (rxn05267_c)
   NADH + CO2 + PPi + H+ + 2dmmq7 -> NAD + 1-4-Dihydroxy-2-naphthoate + all-trans-Heptaprenyl diphosphate  (cytosol)

291. biotin-carboxyl-carrier-protein:carbon-dioxide ligase (ADP-forming) (rxn06672_c), EC 6.3.4.14
   ATP + H2CO3 + Holo-[carboxylase] <-> ADP + Phosphate + H+ + Carboxybiotin-carboxyl-carrier protein  (cytosol)
   Genes: 1597_._28_._peg_._308 and 1597_._28_._peg_._310

292. Acetyl-CoA:carbon-dioxide ligase (ADP-forming) (rxn06673_c), EC 6.4.1.2
   Acetyl-CoA + Carboxybiotin-carboxyl-carrier protein -> Malonyl-CoA + Holo-[carboxylase]  (cytosol)
   Genes: 1597_._28_._peg_._311 and 1597_._28_._peg_._312

293. glycogen synthase (ADPGlc) (rxn08615_c), EC 2.4.1.21
   ADPglucose + glycogen(n-1) <-> ADP + Glycogen  (cytosol)
   Genes: 1597_._28_._peg_._394

294. 1,4-alpha-glucan-branching enzyme (rxn05740_c)
   Phosphate + Glycogen <-> Glucose-1-phosphate + glycogen(n-1)  (cytosol)
   Genes: 1597_._28_._peg_._395